Reactions with no subsystem in Listeria monocytogenes SLCC 7179
Subsystem of AGORA 1.03 Listeria monocytogenes SLCC 7179, a genome-scale metabolic model of Listeria monocytogenes SLCC 7179. It holds 10 reactions and 24 genes.

- ADP [cytosol] + 4 H+ [extracellular space] + phosphate [cytosol] → ATP [cytosol] + H2O [cytosol] + 3 H+ [cytosol]. ATP synthase (four protons for one ATP), encoded by (879090.7.peg.89 or 879090.7.peg.2451) and 879090.7.peg.2449 and 879090.7.peg.2450 and (879090.7.peg.93 or 879090.7.peg.2446) and (879090.7.peg.2447 or 879090.7.peg.92) and (879090.7.peg.2448 or 879090.7.peg.91) and 879090.7.peg.2452 and 879090.7.peg.2445.
- 2 H+ [cytosol] + 0.5 O2 [cytosol] + Ubiquinol-8 [cytosol] → H2O [cytosol] + 2 H+ [extracellular space] + Ubiquinone-8 [cytosol]. cytochrome oxidase bd (ubiquinol-8: 2 protons), encoded by (879090.7.peg.2703 and 879090.7.peg.2702) or ((879090.7.peg.2700 or 879090.7.peg.1101) and (879090.7.peg.2701 or 879090.7.peg.1100)).
- 4 H+ [cytosol] + Menaquinol 7 [cytosol] + 0.5 O2 [cytosol] → H2O [cytosol] + 4 H+ [extracellular space] + Menaquinone 7 [cytosol]. menaquinol oxidase (7:2 protons), encoded by 879090.7.peg.17 and 879090.7.peg.14 and 879090.7.peg.16 and 879090.7.peg.15.
- Fe2+ + Ferricytochrome c → Fe3+ + Ferrocytochrome C in the cytosol. Ferricytochrome-c:Fe2+ oxidoreductase, no gene assigned.
- 0.0079397 10-Formyltetrahydrofolate + 0.0079397 2-Demethylmenaquinone 8 + 0.0079397 5-Methyltetrahydrofolate + 0.0079397 acyl carrier protein + 0.0018061 Peptidoglycan polymer (n subunits) + 0.0079397 Adenosylcobalamin + 0.0018061 Anteisoheptadecanoyllipoteichoic acid (n=24), linked, unsubstituted + 0.0018061 Anteisoheptadecanoyllipoteichoic acid (n=24), linked, N-acetyl-D-glucosamine + 0.0018061 Anteisoheptadecanoyllipoteichoic acid (n=24), linked, D-alanine substituted + 0.0018061 Anteisoheptadecanoyllipoteichoic acid (n=24), linked, glucose substituted + 0.26756 L-alanine + 0.0079397 S-Adenosyl-L-methionine + 0.1934 L-argininium(1+) + 0.14833 L-asparagine + 0.14833 L-aspartate(1-) + 41.2914 ATP + 0.0079397 calcium(2+) + 0.0079397 Chloride + 0.0085871 cardiolipin (tetraoctadecanoyl, n-C18:0) + 0.0085871 cardiolipin (14-methyl-hexadecanoyl, anteiso-C17) + 0.0085871 cardiolipin (15-methyl-hexadecanoyl, iso-C17) + 0.0079397 CoA + 0.0079397 Co2+ + 0.026124 CTP + 0.0079397 Cu2+ + 0.056954 L-cysteine + 0.013437 dATP + 0.013437 dCTP + 0.013437 dGTP + DNA replication + 0.013437 dTTP + 0.0079397 FAD + 0.0079397 Fe2+ + 0.0079397 Fe3+ + 0.26101 L-glutamine + 0.26101 L-glutamate(1-) + 0.40933 Glycine + 0.0018061 glycerol teichoic acid (n=45), linked, unsubstituted + 0.0018061 glycerol teichoic acid (n=45), linked, D-ala substituted + 0.0018061 glycerol teichoic acid (n=45), linked, glucose substituted + 0.0079397 Reduced glutathione + 0.042403 GTP + 37.16 H2O + 0.081948 L-histidine + 0.0018061 Isoheptadecanoyllipoteichoic acid (n=24), linked, unsubstituted + 0.0018061 Isoheptadecanoyllipoteichoic acid (n=24), linked, N-acetyl-D-glucosamine + 0.0018061 Isoheptadecanoyllipoteichoic acid (n=24), linked, D-alanine substituted + 0.0018061 Isoheptadecanoyllipoteichoic acid (n=24), linked, glucose substituted + 0.27043 L-isoleucine + 0.0079397 potassium + 0.34746 L-leucine + 0.3237 L-lysinium(1+) + 0.1135 L-methionine + 0.0079397 magnesium + 0.0079397 Mn2+ + 0.0079397 Menaquinone 8 + 0.0079397 NAD+ + 0.0079397 NADP+ + 0.0085871 phosphatidylethanolamine (dioctadecanoyl, n-C18:0) + 0.0085871 Phosphatidylethanolamine (14-methyl-hexadecanoyl, anteiso-C17) + 0.0085871 Phosphatidylethanolamine (15-methyl-hexadecanoyl, iso-C17) + 0.0085871 Phosphatidylglycerol (dioctadecanoyl, n-C18:0) + 0.0085871 Phosphatidylglycerol (14-methyl-hexadecanoyl, anteiso-C17) + 0.0085871 Phosphatidylglycerol (15-methyl-hexadecanoyl, iso-C17) + 0.17619 L-phenylalanine + 0.0079397 Protoheme + 0.16103 L-proline + Protein biosynthesis + 0.0079397 Putrescine + 0.0079397 Pyridoxal 5-phosphate + 0.0079397 Ubiquinone-8 + 0.0079397 Riboflavin + RNA transcription + 0.21675 L-serine + 0.0079397 Siroheme + 0.0079397 sulfate + 0.0079397 Spermidine + 0.0018061 Stearoyllipoteichoic acid (n=24), linked, unsubstituted + 0.0018061 Stearoyllipoteichoic acid (n=24), linked, N-acetyl-D-glucosamine + 0.0018061 Stearoyllipoteichoic acid (n=24), linked, D-alanine substituted + 0.0018061 Stearoyllipoteichoic acid (n=24), linked, glucose substituted + 0.0018061 minor teichoic acid (acetylgalactosamine glucose phosphate, n=30) + 0.0079397 5,6,7,8-Tetrahydrofolate + 0.0079397 Thiamine diphosphate + 0.18684 L-threonine + 0.054496 L-tryptophan + 0.11104 L-tyrosine + 0.0018061 Undecaprenyl diphosphate + 0.028225 UTP + 0.30772 L-valine + 0.0079397 Zinc → 0.0072242 Peptidoglycan polymer (n-1 subunits) + 41.257 ADP + 0.0079397 apoprotein + Produced biomass + 0.0079397 Cobinamide + 0.0079397 5,6-Dimethylbenzimidazole + 41.257 H+ + 41.2491 phosphate + 0.18489 Diphosphate in the cytosol. biomass205, no gene assigned.
- Hydrogen [cytosol] + 2 H+ [cytosol] + Ubiquinone-8 [cytosol] → 2 H+ [extracellular space] + Ubiquinol-8 [cytosol]. hydrogenase (ubiquinone-8: 2 protons), encoded by 879090.7.peg.2703.
- H+ + NADH + Ubiquinone-8 → NAD+ + Ubiquinol-8 in the cytosol. NADH dehydrogenase (ubiquinone-8 ), encoded by 879090.7.peg.2308 or 879090.7.peg.104.
- 2-Demethylmenaquinone 8 + H+ + NADH → 2-Demethylmenaquinol 8 + NAD+ in the cytosol. NADH dehydrogenase (demethylmenaquinone-8 & 0 protons), encoded by 879090.7.peg.2308 or 879090.7.peg.104.
- 2 H+ [cytosol] + Menaquinol 8 [cytosol] + 0.5 O2 [cytosol] → H2O [cytosol] + 2 H+ [extracellular space] + Menaquinone 8 [cytosol]. cytochrome oxidase bd (menaquinol-8: 2 protons), encoded by 879090.7.peg.2703 or 879090.7.peg.2702.
- H+ + Menaquinone 8 + NADH → Menaquinol 8 + NAD+ in the cytosol. NADH dehydrogenase (menaquinone-8 & 0 protons), encoded by 879090.7.peg.2308 or 879090.7.peg.104.

Genes: 879090.7.peg.89, 879090.7.peg.2451, 879090.7.peg.2449, 879090.7.peg.2450, 879090.7.peg.93, 879090.7.peg.2446, 879090.7.peg.2447, 879090.7.peg.92, 879090.7.peg.2448, 879090.7.peg.91, 879090.7.peg.2452, 879090.7.peg.2445, 879090.7.peg.2703, 879090.7.peg.2702, 879090.7.peg.2700, 879090.7.peg.1101, 879090.7.peg.2701, 879090.7.peg.1100, 879090.7.peg.17, 879090.7.peg.14, 879090.7.peg.16, 879090.7.peg.15, 879090.7.peg.2308, 879090.7.peg.104